Nitrotoluene degradation in Enterococcus durans
Subsystem of 53345.74 (emmamglass/Bacterial_Pathogens_GENRE_Database), a genome-scale metabolic model of Enterococcus durans. It holds 3 reactions and 1 gene.
The model file names no subsystems; reactions are grouped by the subsystem or pathway that their identifiers have in BiGG, VMH, KEGG or MetaCyc, so a group may be only a fragment of its pathway.
Gene identifiers with a prefix, such as phei:NCTC12003_02655, appear to be sequence matches in KEGG and can belong to other species.

- Trinitrotoluene + 2 NADPH + 2 H+ ⇌ 4-Hydroxylamino-2,6-dinitrotoluene + H2O + 2 NADP in the cytosol. rxn07804 (EC 1.-.-.-), encoded by phei:NCTC12003_02655.
- 2 NADH + 2 H+ + Trinitrotoluene ⇌ H2O + 2 NAD + 4-Hydroxylamino-2,6-dinitrotoluene in the cytosol. rxn07807 (EC 1.-.-.-), encoded by phei:NCTC12003_02655.
- 2 NADH + 2 H+ + Trinitrotoluene ⇌ 2-Hydroxylamino-4,6-dinitrotoluene + H2O + 2 NAD in the cytosol. rxn07832 (EC 1.-.-.-), encoded by phei:NCTC12003_02655.